odd iso-branched-chain fatty acid biosynthesis in an organism or community that the file does not name
Subsystem of filtered-Reactions.tbl (DriesClose/Validation-PaRMMoSaHN), a genome-scale metabolic model of an organism or community that the file does not name. It holds 45 reactions and 9 genes.

1. L-Leucine:2-oxoglutarate aminotransferase, EC 2.6.1.42
   2-Oxoglutarate + L-Leucine ⇌ L-Glutamate + 4MOP  (cytosol)
   Genes: EABAIN_06920

2. L-Valine:2-oxoglutarate aminotransferase, EC 2.6.1.42
   2-Oxoglutarate + L-Valine ⇌ L-Glutamate + 3-Methyl-2-oxobutanoate  (cytosol)
   Genes: EABAIN_06920

3. L-Isoleucine:2-oxoglutarate aminotransferase, EC 2.6.1.42
   2-Oxoglutarate + L-Isoleucine ⇌ L-Glutamate + 3MOP  (cytosol)
   Genes: EABAIN_06920

4. (S)-3-methyl-2-oxopentanoate:NAD+ 2-oxidoreductase (CoA-methylbutanoylating), EC 1.2.1.25
   NAD + CoA + 3MOP → CO2 + NADH + 2-Methylbutyryl-CoA  (cytosol)
   Genes: EABAIN_00235 and EABAIN_00240

5. 3-methyl-2-oxobutanoate:NAD+ oxidoreductase (CoA-mehtylpropanoylating), EC 1.2.1.25
   NAD + CoA + 3-Methyl-2-oxobutanoate → CO2 + NADH + Isobutyryl-CoA  (cytosol)
   Genes: EABAIN_00235 and EABAIN_00240

6. 4-methyl-2-oxopentanoate:NAD+ oxidoreductase (CoA-mehtylpropanoylating), EC 1.2.1.25
   NAD + CoA + 4MOP → CO2 + NADH + Isovaleryl-CoA  (cytosol)
   Genes: EABAIN_00235 and EABAIN_00240

7. Dodecanoyl-[acyl-carrier protein]:malonyl-CoA C-acyltransferase(decarboxylating, oxoacyl- and enoyl-reducing), EC 1.3.1.9
   H+ + NADH + (2E)-Dodecenoyl-[acp] → NAD + Dodecanoyl-ACP  (cytosol)
   Genes: EABAIN_02770 or EABAIN_03965

8. dodecanoyl-[acyl-carrier-protein]:malonyl-[acyl-carrier-protein] C-acyltransferase (decarboxylating), EC 2.3.1.180
   H+ + Dodecanoyl-ACP + Malonyl-acyl-carrierprotein- → CO2 + 3-oxotetradecanoyl-acp + ACP  (cytosol)
   Genes: EABAIN_03965 or EABAIN_04180 or EABAIN_04200

9. (3R)-3-Hydroxybutanoyl-[acyl-carrier-protein] hydro-lyase, EC 4.2.1.59, 4.2.1.58, 4.2.1.60, 4.2.1.61
   (R)-3-Hydroxybutanoyl-[acyl-carrier protein] → H2O + But-2-enoyl-[acyl-carrier protein]  (cytosol)
   Genes: EABAIN_02765 or EABAIN_04210

10. Butyryl-[acyl-carrier protein]:malonyl-CoA C-acyltransferase(decarboxylating, oxoacyl- and enoyl-reducing), EC 1.3.1.9
   H+ + NADH + But-2-enoyl-[acyl-carrier protein] → NAD + Butyryl-ACP  (cytosol)
   Genes: EABAIN_02770 or EABAIN_03965

11. butyryl-[acyl-carrier protein]:malonyl-[acyl-carrier-protein] C-acyltransferase (decarboxylating), EC 2.3.1.180
   H+ + Butyryl-ACP + Malonyl-acyl-carrierprotein- → CO2 + 3-Oxohexanoyl-[acp] + ACP  (cytosol)
   Genes: EABAIN_03965 or EABAIN_04180 or EABAIN_04200

12. 3-hydroxyacyl-[acyl-carrier-protein] dehydratase (n-C4:0), EC 4.2.1.59, 4.2.1.58, 4.2.1.60, 4.2.1.61
   (R)-3-Hydroxyacyl-[acyl-carrier protein] ⇌ H2O + But-2-enoyl-[acyl-carrier protein]  (cytosol)
   Genes: EABAIN_02765 or EABAIN_04210

13. (3R)-3-Hydroxybutanoyl-[acyl-carrier-protein] hydro-lyase, EC 4.2.1.59, 4.2.1.58, 4.2.1.60, 4.2.1.61
   D-3-Hydroxyhexanoyl-[acp] ⇌ H2O + (2E)-Hexenoyl-[acp]  (cytosol)
   Genes: EABAIN_02765 or EABAIN_03965 or EABAIN_04210

14. Hexanoyl-[acyl-carrier protein]:malonyl-CoA C-acyltransferase(decarboxylating, oxoacyl- and enoyl-reducing), EC 1.3.1.9
   H+ + NADH + (2E)-Hexenoyl-[acp] → NAD + Hexanoyl-ACP  (cytosol)
   Genes: EABAIN_02770 or EABAIN_03965

15. hexanoyl-[acyl-carrier protein]:malonyl-[acyl-carrier-protein] C-acyltransferase (decarboxylating), EC 2.3.1.180
   H+ + Hexanoyl-ACP + Malonyl-acyl-carrierprotein- → CO2 + 3-oxooctanoyl-acp + ACP  (cytosol)
   Genes: EABAIN_03965 or EABAIN_04180 or EABAIN_04200

16. Hexanoyl-[acyl-carrier protein]:oxoacyl- and enoyl-reducing and thioester-hydrolysing), EC 1.3.1.10, 1.3.1.104, 1.3.1.39
   H+ + NADPH + (2E)-Hexenoyl-[acp] → NADP + Hexanoyl-ACP  (cytosol)
   Genes: EABAIN_02770 or EABAIN_03965

17. (3R)-3-Hydroxypalmitoyl-[acyl-carrier-protein] hydro-lyase, EC 4.2.1.59, 4.2.1.58, 4.2.1.60, 4.2.1.61
   R-3-hydroxypalmitoyl-acyl-carrierprotein- ⇌ H2O + (2E)-Hexadecenoyl-[acp]  (cytosol)
   Genes: EABAIN_02765 or EABAIN_03965 or EABAIN_04210

18. Hexadecanoyl-[acyl-carrier protein]:malonyl-CoA C-acyltransferase(decarboxylating, oxoacyl- and enoyl-reducing), EC 1.3.1.9
   H+ + NADH + (2E)-Hexadecenoyl-[acp] → NAD + hexadecanoyl-acp  (cytosol)
   Genes: EABAIN_02770 or EABAIN_03965

19. trans hexadecenoyl-[acp] reductase, EC 1.3.1.9
   H+ + NADH + (2E)-Hexadecenoyl-[acp] → NAD + Palmitoyl-ACP  (cytosol)
   Genes: EABAIN_02770

20. trans hexadecenoyl-[acp] reductase (NADPH, B-specific), EC 1.3.1.10, 1.3.1.104, 1.3.1.39
   H+ + NADPH + (2E)-Hexadecenoyl-[acp] ⇌ NADP + Palmitoyl-ACP  (cytosol)
   Genes: EABAIN_02770

21. (3R)-3-Hydroxybutanoyl-[acyl-carrier-protein] hydro-lyase, EC 4.2.1.59, 4.2.1.58, 4.2.1.60, 4.2.1.61
   (R)-3-Hydroxydecanoyl-[acyl-carrier protein] ⇌ H2O + (2E)-Decenoyl-[acp]  (cytosol)
   Genes: EABAIN_02765 or EABAIN_03965 or EABAIN_04210

22. Decanoyl-[acyl-carrier protein]:malonyl-CoA C-acyltransferase(decarboxylating, oxoacyl- and enoyl-reducing), EC 1.3.1.9
   H+ + NADH + (2E)-Decenoyl-[acp] → NAD + Decanoyl-ACP  (cytosol)
   Genes: EABAIN_02770 or EABAIN_03965

23. Decanoyl-[acyl-carrier protein]:malonyl-[acyl-carrier-protein] C-acyltransferase (decarboxylating), EC 2.3.1.180
   H+ + Decanoyl-ACP + Malonyl-acyl-carrierprotein- → CO2 + 3-oxododecanoyl-acp + ACP  (cytosol)
   Genes: EABAIN_03965 or EABAIN_04180 or EABAIN_04200

24. (3R)-3-Hydroxybutanoyl-[acyl-carrier-protein] hydro-lyase, EC 4.2.1.59, 4.2.1.58, 4.2.1.60, 4.2.1.61
   (R)-3-Hydroxyoctanoyl-[acyl-carrier protein] → H2O + (2E)-Octenoyl-[acp]  (cytosol)
   Genes: EABAIN_02765 or EABAIN_03965 or EABAIN_04210

25. Octanoyl-[acyl-carrier protein]:malonyl-CoA C-acyltransferase(decarboxylating, oxoacyl- and enoyl-reducing), EC 1.3.1.9
   H+ + NADH + (2E)-Octenoyl-[acp] → NAD + Octanoyl-ACP  (cytosol)
   Genes: EABAIN_02770 or EABAIN_03965

26. Octanoyl-[acyl-carrier protein]:malonyl-[acyl-carrier-protein] C-acyltransferase (decarboxylating), EC 2.3.1.180
   H+ + Octanoyl-ACP + Malonyl-acyl-carrierprotein- → CO2 + 3-oxodecanoyl-acp + ACP  (cytosol)
   Genes: EABAIN_03965 or EABAIN_04180 or EABAIN_04200

27. Octanoyl-[acyl-carrier protein]:malonyl-CoA C-acyltransferase(decarboxylating, oxoacyl- and enoyl-reducing and thioester-hydrolysing), EC 1.3.1.10, 1.3.1.104, 1.3.1.39
   H+ + NADPH + (2E)-Octenoyl-[acp] → NADP + Octanoyl-ACP  (cytosol)
   Genes: EABAIN_02770 or EABAIN_03965

28. (3R)-3-Hydroxypalmitoyl-[acyl-carrier-protein] hydro-lyase, EC 4.2.1.59, 4.2.1.58, 4.2.1.60, 4.2.1.61
   HMA ⇌ H2O + (2E)-Tetradecenoyl-[acp]  (cytosol)
   Genes: EABAIN_02765 or EABAIN_03965 or EABAIN_04210

29. Tetradecanoyl-[acyl-carrier protein]:malonyl-CoA C-acyltransferase(decarboxylating, oxoacyl- and enoyl-reducing), EC 1.3.1.9
   H+ + NADH + (2E)-Tetradecenoyl-[acp] → NAD + Myristoyl-ACP  (cytosol)
   Genes: EABAIN_02770 or EABAIN_03965

30. Tetradecanoyl-[acyl-carrier protein]:malonyl-[acyl-carrier-protein] C-acyltransferase (decarboxylating), EC 2.3.1.180
   H+ + Myristoyl-ACP + Malonyl-acyl-carrierprotein- → CO2 + 3-oxohexadecanoyl-acp + ACP  (cytosol)
   Genes: EABAIN_03965 or EABAIN_04180 or EABAIN_04200

31. Acyl-[acyl-carrier-protein]:malonyl-[acyl-carrier-protein] C-acyltransferase (decarboxylating), EC 2.3.1.180
   H+ + Malonyl-acyl-carrierprotein- + Acetyl-ACP → CO2 + Acetoacetyl-ACP + ACP  (cytosol)
   Genes: EABAIN_03965 or EABAIN_04180 or EABAIN_04200

32. Dodecanoyl-[acyl-carrier protein]: malonyl-CoA C-acyltransferase(decarboxylating, oxoacyl- and enoyl-reducing and thioester-hydrolysing), EC 1.3.1.10, 1.3.1.104, 1.3.1.39
   H+ + NADPH + (2E)-Dodecenoyl-[acp] → NADP + Dodecanoyl-ACP  (cytosol)
   Genes: EABAIN_02770 or EABAIN_03965

33. acyl-[acyl-carrier-protein]:NAD+ oxidoreductase, EC 1.3.1.9
   H+ + NADH + trans-2,3-Dehydroacyl-[acyl-carrier protein] → NAD + Acyl-[acyl-carrier protein]  (cytosol)
   Genes: EABAIN_02770

34. Acyl-[acyl-carrier protein]:NADP+ oxidoreductase (A-specific), EC 1.3.1.10, 1.3.1.104, 1.3.1.39
   H+ + NADPH + trans-2,3-Dehydroacyl-[acyl-carrier protein] → NADP + Acyl-[acyl-carrier protein]  (cytosol)
   Genes: EABAIN_02770

35. (3R)-3-Hydroxypalmitoyl-[acyl-carrier protein] hydro-lyase, EC 4.2.1.59, 4.2.1.58, 4.2.1.60, 4.2.1.61
   R-3-hydroxypalmitoyl-acyl-carrierprotein- ⇌ H2O + 2-Hexadecenoyl-[acyl-carrier protein]  (cytosol)
   Genes: EABAIN_02765 or EABAIN_04210

36. rxn07579, EC 1.3.1.9
   H+ + NADH + (2E)-Octadecenoyl-[acp] → NAD + Stearoyl-[acyl-carrier protein]  (cytosol)
   Genes: EABAIN_02770

37. 3-hydroxyacyl-[acyl-carrier-protein] dehydratase (n-C12:1), EC 4.2.1.59, 4.2.1.58, 4.2.1.60, 4.2.1.61
   (R)-3-hydroxy-cis-dodec-5-enoyl-[acyl-carrier protein] → H2O + trans-3-cis-5-dodecenoyl-[acyl-carrier protein]  (cytosol)
   Genes: EABAIN_02765 or EABAIN_04210

38. enoyl-[acyl-carrier-protein] reductase (NADH) (n-C12:1), EC 1.3.1.9
   H+ + NADH + trans-3-cis-5-dodecenoyl-[acyl-carrier protein] ⇌ NAD + cis-dodec-5-enoyl-[acyl-carrier protein]  (cytosol)
   Genes: EABAIN_02770

39. 3-hydroxyacyl-[acyl-carrier-protein] dehydratase (n-C14:1), EC 4.2.1.59, 4.2.1.58, 4.2.1.60, 4.2.1.61
   (R)-3-hydroxy-cis-myristol-7-eoyl-[acyl-carrier protein] → H2O + trans-3-cis-7-myristoleoyl-[acyl-carrier protein]  (cytosol)
   Genes: EABAIN_02765 or EABAIN_04210

40. enoyl-[acyl-carrier-protein] reductase (NADH) (n-C14:1), EC 1.3.1.9
   H+ + NADH + trans-3-cis-7-myristoleoyl-[acyl-carrier protein] ⇌ NAD + Tetradecenoyl-ACP  (cytosol)
   Genes: EABAIN_02770

41. 3-hydroxyacyl-[acyl-carrier-protein] dehydratase (n-C16:1), EC 4.2.1.59, 4.2.1.58, 4.2.1.60, 4.2.1.61
   (R)-3-hydroxy-cis-palm-9-eoyl-[acyl-carrier protein] → H2O + trans-3-cis-9-palmitoleoyl-[acyl-carrier protein]  (cytosol)
   Genes: EABAIN_02765 or EABAIN_04210

42. enoyl-[acyl-carrier-protein] reductase (NADH) (n-C16:1), EC 1.3.1.9
   H+ + NADH + trans-3-cis-9-palmitoleoyl-[acyl-carrier protein] ⇌ NAD + Hexadecenoyl-ACP  (cytosol)
   Genes: EABAIN_02770

43. 3-hydroxyacyl-[acyl-carrier-protein] dehydratase (n-C18:0), EC 4.2.1.59, 4.2.1.58, 4.2.1.60, 4.2.1.61
   R-3-Hydroxyoctadecanoyl-acyl-carrierprotein- → H2O + trans-octadec-2-enoyl-[acyl-carrier protein]  (cytosol)
   Genes: EABAIN_02765 or EABAIN_04210

44. 3-hydroxyacyl-[acyl-carrier-protein] dehydratase (n-C18:1), EC 4.2.1.59, 4.2.1.58, 4.2.1.60, 4.2.1.61
   (R)-3-hydroxy-cis-vacc-11-enoyl-[acyl-carrier protein] → H2O + trans-3-cis-11-vacceoyl-[acyl-carrier protein]  (cytosol)
   Genes: EABAIN_02765 or EABAIN_04210

45. enoyl-[acyl-carrier-protein] reductase (NADH) (n-C18:1), EC 1.3.1.9
   H+ + NADH + trans-3-cis-11-vacceoyl-[acyl-carrier protein] ⇌ NAD + Octadecenoyl-ACP  (cytosol)
   Genes: EABAIN_02770